bin_169 (David-Lee86/min-com-choc): L-histidine biosynthesis
Organism: an organism or community that the file does not name
10 reactions and 7 genes.

1. Phosphoribosyl-ATP pyrophosphohydrolase (HISTPRATPHYD-RXN)
   1-(5-phospho-β-D-ribosyl)-ATP + H2O → 1-(5-phospho-β-D-ribosyl)-AMP + diphosphate + H+  (cytosol)
   Genes: bin_169_contig58_93755_94366_+

2. 1-(5-phospho-D-ribosyl)-AMP 1,6-hydrolase (HISTCYCLOHYD-RXN)
   1-(5-phospho-β-D-ribosyl)-AMP + H2O → 1-(5-phospho-β-D-ribosyl)-5-[(5-phosphoribosylamino)methylideneamino]imidazole-4-carboxamide  (cytosol)
   Genes: bin_169_contig58_93755_94366_+

3. N-(5'-Phospho-D-ribosylformimino)-5-amino-1- (PRIBFAICARPISOM-RXN)
   1-(5-phospho-β-D-ribosyl)-5-[(5-phosphoribosylamino)methylideneamino]imidazole-4-carboxamide → phosphoribulosylformimino-AICAR-phosphate  (cytosol)
   Genes: bin_169_contig58_92266_93003_+

4. imidazoleglycerol-phosphate synthase (GLUTAMIDOTRANS-RXN)
   phosphoribulosylformimino-AICAR-phosphate + L-glutamine → H+ + L-glutamate + D-erythro-1-(imidazol-4-yl)-glycerol 3-phosphate + 5-amino-1-(5-phospho-D-ribosyl)imidazole-4-carboxamide  (cytosol)
   Genes: (bin_169_contig58_92985_93761_+) or (bin_169_contig58_91676_92266_+)

5. D-erythro-1-(Imidazol-4-yl)glycerol 3-phosphate hydro-lyase (IMIDPHOSDEHYD-RXN)
   D-erythro-1-(imidazol-4-yl)-glycerol 3-phosphate → 3-(imidazol-4-yl)-2-oxopropyl phosphate + H2O  (cytosol)
   Genes: bin_169_contig58_90687_91676_+

6. 5-Amino-2-oxopentanoate:2-oxoglutarate aminotransferase (HISTAMINOTRANS-RXN)
   L-histidinol phosphate + 2-oxoglutarate ⇌ 3-(imidazol-4-yl)-2-oxopropyl phosphate + L-glutamate  (cytosol)
   Genes: bin_169_contig58_89543_90607_+

7. L-Histidinol-phosphate phosphohydrolase (HISTIDPHOS-RXN)
   L-histidinol phosphate + H2O → histidinol + phosphate  (cytosol)
   Genes: bin_169_contig58_90687_91676_+

8. L-Histidinol:NAD+ oxidoreductase (HISTOLDEHYD-RXN)
   histidinol + NAD+ ⇌ H+ + histidinal + NADH  (cytosol)

9. L-Histidinal:NAD+ oxidoreductase (HISTALDEHYD-RXN)
   histidinal + NAD+ + H2O → 2 H+ + L-histidine + NADH  (cytosol)

10. 1-(5-Phospho-D-ribosyl)-ATP:pyrophosphate phosphoribosyl-transferase (ATPPHOSPHORIBOSYLTRANS-RXN)
   1-(5-phospho-β-D-ribosyl)-ATP + diphosphate ⇌ ATP + 5-phospho-α-D-ribose 1-diphosphate  (cytosol)
   Genes: bin_169_contig58_87336_88235_+